heme b biosynthesis I (aerobic) in an organism or community that the file does not name
Subsystem of Andres (Talon-Jost/SynCom), a genome-scale metabolic model of an organism or community that the file does not name. It holds 7 reactions and 2 genes.

1. Uroporphyrinogen-III carboxy-lyase, EC 4.1.1.37
   4 H+ + UroporphyrinogenIII => 4 CO2 + CoproporphyrinogenIII  (cytosol)
   Genes: gnl_DSMZ_unitig_0_quiver_consensus_539627_540691

2. Coproporphyrinogen:oxygen oxidoreductase(decarboxylating), EC 1.3.3.3
   2 H+ + O2 + CoproporphyrinogenIII => 2 H2O + 2 CO2 + ProtoporphyrinogenIX  (cytosol)
   Genes: gnl_DSMZ_unitig_0_quiver_consensus_46547_47443

3. Protoporphyrinogen-IX:oxygen oxidoreductase, EC 1.3.3.4
   3 O2 + 2 ProtoporphyrinogenIX => 6 H2O + 2 Protoporphyrin  (cytosol)

4. protoporphyrinogen oxidase (aerobic), EC 1.3.3.4
   1.5 O2 + ProtoporphyrinogenIX => 3 H2O + Protoporphyrin  (cytosol)

5. protoporphyrinogen oxidase (anaerobic), EC 1.3.3.4
   3 Fumarate + ProtoporphyrinogenIX => 3 Succinate + Protoporphyrin  (cytosol)

6. coproporphyrinogen oxidase, EC 1.3.3.3
   2 H+ + 2 O2 + CoproporphyrinogenIII => 2 CO2 + 2 H2O2 + ProtoporphyrinogenIX  (cytosol)
   Genes: gnl_DSMZ_unitig_0_quiver_consensus_46547_47443

7. Uroporphyrinogen I carboxy-lyase, EC 4.1.1.37
   4 H+ + UroporphyrinogenI => 4 CO2 + CoproporphyrinogenI  (cytosol)
   Genes: gnl_DSMZ_unitig_0_quiver_consensus_539627_540691

Genes: gnl_DSMZ_unitig_0_quiver_consensus_539627_540691, gnl_DSMZ_unitig_0_quiver_consensus_46547_47443